One subsystem of AGORA2 Enterococcus faecium 1231501, a genome-scale metabolic model of Enterococcus faecium 1231501, version 2.01: 3 reactions and 5 genes.

1. Superoxide Dismutase, EC 1.15.1.1
   2 H+ + 2 superoxide -> Hydrogen peroxide + O2  (cytosol)
   Genes: EFRG_RS13510

2. hydrogen peroxide reductase (thioredoxin), EC 1.11.1.7
   Hydrogen peroxide + Reduced thioredoxin -> 2 H2O + Oxidized thioredoxin  (cytosol)
   Genes: EFRG_RS07240 or WP_002306480.1

3. Hydrogen-Peroxide:Hydrogen-Peroxide Oxidoreductase Ec:1.11.1.6
   2 Hydrogen peroxide -> 2 H2O + O2  (cytosol)
   Genes: (EFRG_RS19145 or EFRG_RS06200) or (EFRG_RS06200 or EFRG_RS19145)

Genes: EFRG_RS13510, EFRG_RS07240, WP_002306480.1, EFRG_RS19145, EFRG_RS06200

Subsystem: ROS detoxification